scoGEM: guadinomine B biosynthesis
Organism: Streptomyces coelicolor A3(2)
1 reaction and 1 gene.
The model file names no subsystems; reactions are grouped by the subsystem or pathway that their identifiers have in BiGG, VMH, KEGG or MetaCyc, so a group may be only a fragment of its pathway.

1. guadinomine carbamoyltransferase
   (2S,3S,7R)-2-amino-3-amino-7-hydroxy-8-(2-iminoimidazolidin-4-yl)octanoate + Carbamoyl phosphate -> (2S,3S,7R)-2,3-diamino-8-(1-carbamoyl-2-iminoimidazolidin-4-yl)-7-hydroxyoctanoate + Phosphate  (cytoplasm)
   Genes: SCO6180